Cardiolipin Biosynthesis CL(16:1(9Z)/18:0/18:2(9Z,12Z)/20:0) (SMP0084045, PW085063)

Organism: Caenorhabditis elegans
Category: Metabolite Pathway / Metabolic

Description:
Cardiolipin (CL) is an important component of the inner mitochondrial membrane where it constitutes about 20% of the total lipid composition. It is essential for the optimal function of numerous enzymes that are involved in mitochondrial energy metabolism (Wikipedia). Cardiolipin biosynthesis occurs mainly in the mitochondria, but there also exists an alternative synthesis route for CDP-diacylglycerol that takes place in the endoplasmic reticulum. This second route may supplement this pathway. All membrane-localized enzymes are coloured dark green in the image. First, dihydroxyacetone phosphate (or glycerone phosphate) from glycolysis is used by the cytosolic enzyme glycerol-3-phosphate dehydrogenase [NAD(+)] to synthesize sn-glycerol 3-phosphate. Second, the mitochondrial outer membrane enzyme glycerol-3-phosphate acyltransferase esterifies an acyl-group to the sn-1 position of sn-glycerol 3-phosphate to form 1-acyl-sn-glycerol 3-phosphate (lysophosphatidic acid or LPA). Third, the enzyme 1-acyl-sn-glycerol-3-phosphate acyltransferase converts LPA into phosphatidic acid (PA or 1,2-diacyl-sn-glycerol 3-phosphate) by esterifying an acyl-group to the sn-2 position of the glycerol backbone. PA is then transferred to the inner mitochondrial membrane to continue cardiolipin synthesis. Fourth, magnesium-dependent phosphatidate cytidylyltransferase catalyzes the conversion of PA into CDP-diacylglycerol. Fifth, CDP-diacylglycerol--glycerol-3-phosphate 3-phosphatidyltransferase synthesizes phosphatidylglycerophosphate (PGP). Sixth, phosphatidylglycerophosphatase and protein-tyrosine phosphatase dephosphorylates PGP to form phosphatidylglycerol (PG). Last, cardiolipin synthase catalyzes the synthesis of cardiolipin by transferring a phosphatidyl group from a second CDP-diacylglycerol to PG.

Proteins:
Probable glycerol-3-phosphate dehydrogenase 2 (gpdh-2, P34517); Probable cardiolipin synthase (CMP-forming) (crls-1, O01916); Uncharacterized protein (F13D11.3, Q19388); CDP-diacylglycerol--glycerol-3-phosphate 3-phosphatidyltransferase (pgs-1, Q9BL79); Phosphatidate cytidylyltransferase (cdgs-1, P53439); Putative 1-acyl-sn-glycerol-3-phosphate acyltransferase acl-1 (acl-1, Q93841); Probable glycerol-3-phosphate acyltransferase, mitochondrial (acl-6, Q22949)

Metabolites:
CDP-DG(16:1(9Z)/18:0); CDP-DG(18:2(9Z,12Z)/20:0); CL(16:1(9Z)/18:0/18:2(9Z,12Z)/20:0); Coenzyme A; Cytidine monophosphate; Cytidine triphosphate; Dihydroxyacetone phosphate; Glycerol 3-phosphate; Hydrogen Ion; LPA(16:1(9Z)/0:0); NAD; NADH; PA(16:1(9Z)/18:0); PG(16:1(9Z)/18:0); PGP(16:1(9Z)/18:0); Palmitoleyl-CoA; Phosphate; Pyrophosphate; Stearoyl-CoA; Water

Reactions and transport:
1. NADH + Dihydroxyacetone phosphate + Hydrogen Ion => NAD + Glycerol 3-phosphate; catalyst: Glycerol-3-phosphate dehydrogenase [NAD(+)], cytoplasmic (gpdh-2)
2. Palmitoleyl-CoA + Glycerol 3-phosphate => Coenzyme A + LPA(16:1(9Z)/0:0); catalyst: Probable glycerol-3-phosphate acyltransferase, mitochondrial (acl-6)
3. Stearoyl-CoA + LPA(16:1(9Z)/0:0) => Coenzyme A + PA(16:1(9Z)/18:0); catalyst: Putative 1-acyl-sn-glycerol-3-phosphate acyltransferase acl-1 (acl-1)
4. Transport: PA(16:1(9Z)/18:0) [Mitochondrial Outer Membrane] => PA(16:1(9Z)/18:0) [Mitochondrial Inner Membrane]
5. PA(16:1(9Z)/18:0) + Cytidine triphosphate => Pyrophosphate + CDP-DG(16:1(9Z)/18:0); catalyst: Phosphatidate cytidylyltransferase (cdgs-1); EC 2.7.7.41
6. CDP-DG(16:1(9Z)/18:0) + Glycerol 3-phosphate => PGP(16:1(9Z)/18:0) + Cytidine monophosphate; catalyst: CDP-diacylglycerol--glycerol-3-phosphate 3-phosphatidyltransferase (pgs-1); EC 2.7.8.5
7. PGP(16:1(9Z)/18:0) + Water => PG(16:1(9Z)/18:0) + Phosphate; catalyst: Uncharacterized protein (F13D11.3)
8. PG(16:1(9Z)/18:0) + CDP-DG(18:2(9Z,12Z)/20:0) => Cytidine monophosphate + CL(16:1(9Z)/18:0/18:2(9Z,12Z)/20:0); catalyst: Probable cardiolipin synthase (CMP-forming) (crls-1)

Linked pathways:
Glycolysis via Dihydroxyacetone phosphate

References:
PMID 22409430, PMID 28978773, PMID 26121959, PMID 7906398, PMID 9851916, PMID 24449268